A KEGG organism pathway
Organism: Campylobacter fetus subsp. fetus 04/554 (Prokaryotes > Bacteria > Campylobacterota > Campylobacter)
The steps and any description are KEGG's general ones. This genome's genes are matched to them by orthology.

## Reaction sequence 1
Step 1: Nitrate => Nitrite. Nitrite + Acceptor + H2O <=> Nitrate + Reduced acceptor (R00798, EC 1.7.99.-). Catalysed by nitrate reductase (cytochrome): napA (CFF04554_1188); nitrate reductase (cytochrome), electron transfer subunit: napB (CFF04554_1185). Alternatively: 2 Ferrocytochrome + Nitrate <=> 2 Ferricytochrome + Nitrite + H2O (R03071, EC 1.9.6.1). Catalysed by nitrate reductase (cytochrome): napA.
Step 2: Nitrite => Ammonia. Ammonia + 2 H2O + 6 Ferricytochrome c <=> Nitrite + 6 Ferrocytochrome c + 6 H+ (R05712, EC 1.7.2.2). Catalysed by nitrite reductase (cytochrome c-552): nrfA (CFF04554_1272); cytochrome c nitrite reductase small subunit: nrfH (CFF04554_1271).

## Further reactions
Hydroxylamine => Nitrite. Hydroxylamine + H2O + 4 Ferricytochrome c <=> Nitrite + 4 Ferrocytochrome c + 5 H+ (R10164, EC 1.7.2.6). Catalysed by hydroxylamine dehydrogenase: CFF04554_0806.
Nitrous oxide => Nitrogen. Nitrogen + 2 Ferricytochrome c + H2O <=> Nitrous oxide + 2 Ferrocytochrome c + 2 H+ (R02804, EC 1.7.2.4). Catalysed by nitrous-oxide reductase: nosZ (CFF04554_0438).

Name of this pathway: Nitrogen cycle - Campylobacter fetus subsp. fetus 04/554
KEGG pathway cft01310
Class: Pathway map

## Modules complete in this genome
Dissimilatory nitrate reduction, nitrate => ammonia (M00530)
